Nucleotide salvage pathway in Bacteroides vulgatus ERR2230079
Subsystem of AGORA2 Bacteroides vulgatus ERR2230079, a genome-scale metabolic model of Bacteroides vulgatus ERR2230079, version 2.01. It holds 4 reactions and 3 genes.

1. Adenine Phosphoribosyltransferase (ADPT), EC 2.4.2.7, 2.4.2.8
   Adenine + 5-Phospho-alpha-D-ribose 1-diphosphate → AMP + Diphosphate  (cytosol)
   Genes: ERR2230079.contigs.RAST.CDS.814
   Rhea 16612; KEGG R00190; MetaNetX MNXR95482

2. Guanine Phosphoribosyltransferase (GUAPRT), EC 2.4.2.22, 2.4.2.7, 2.4.2.8
   Guanine + 5-Phospho-alpha-D-ribose 1-diphosphate → GMP + Diphosphate  (cytosol)
   Genes: ERR2230079.contigs.RAST.CDS.3862
   Rhea 25427; KEGG R01229; MetaNetX MNXR100409

3. Hypoxanthine Phosphoribosyltransferase (Hypoxanthine) (HXPRT), EC 2.4.2.8
   Hypoxanthine + 5-Phospho-alpha-D-ribose 1-diphosphate → IMP + Diphosphate  (cytosol)
   Genes: ERR2230079.contigs.RAST.CDS.3862
   Rhea 17976; KEGG R01132; MetaNetX MNXR100752

4. uracil phosphoribosyltransferase (UPPRT), EC 2.4.2.9
   5-Phospho-alpha-D-ribose 1-diphosphate + uracil → Diphosphate + UMP  (cytosol)
   Genes: ERR2230079.contigs.RAST.CDS.4462 and unknown gene
   KEGG R00966; MetaNetX MNXR105142

Genes: ERR2230079.contigs.RAST.CDS.814, ERR2230079.contigs.RAST.CDS.3862, ERR2230079.contigs.RAST.CDS.4462